model_r7 (LabFisUFV/lista-GEM): Galactose metabolism
Organism: an organism or community that the file does not name
14 reactions and 27 genes.
The model file names no subsystems; reactions are grouped by the subsystem or pathway that their identifiers have in BiGG, VMH, KEGG or MetaCyc, so a group may be only a fragment of its pathway.

reaction | equation | compartment | EC | gene rule | PMID
alpha-glucosidase | H2O + maltose => 2 D-glucose | cytoplasm | 3.2.1.10, 3.2.1.20 | ODQ68842.1 or ODQ69164.1 or ODQ69382.1 or ODQ69915.1 or ODQ69958.1 or ODQ71069.1 or ODQ71836.1 or ODQ72872.1 or ODQ72902.1 or ODQ73295.1 or ODQ75363.1 | -
hexokinase (D-glucose:ATP) | ATP + D-glucose => ADP + D-glucose 6-phosphate + H+ | cytoplasm | 2.7.1.1, 2.7.1.2 | ODQ72957.1 or ODQ76220.1 | -
phosphoglucomutase | D-glucose 6-phosphate <=> D-glucose 1-phosphate | cytoplasm | 5.4.2.2 | ODQ72706.1 | -
UDPglucose--hexose-1-phosphate uridylyltransferase | alpha-D-galactose 1-phosphate + UDP-D-glucose <=> D-glucose 1-phosphate + UDP-D-galactose | cytoplasm | 2.7.7.12 | ODQ69623.1 | -
UTP-glucose-1-phosphate uridylyltransferase | D-glucose 1-phosphate + H+ + UTP <=> diphosphate + UDP-D-glucose | cytoplasm | 2.7.7.9 | ODQ75666.1 | -
UDPglucose 4-epimerase | UDP-D-glucose <=> UDP-D-galactose | cytoplasm | 5.1.3.2, 5.1.3.3 | ODQ69622.1 | -
hexokinase (D-fructose:ATP) | ATP + D-fructose => ADP + D-fructose 6-phosphate + H+ | cytoplasm | 2.7.1.1 | ODQ72957.1 or ODQ76220.1 | -
phosphofructokinase | ATP + D-fructose 6-phosphate => ADP + D-fructose 1,6-bisphosphate + H+ | cytoplasm | 2.7.1.11 | ODQ68926.1 | -
hexokinase (D-mannose:ATP) | ATP + D-mannose => ADP + D-mannose 6-phosphate + H+ | cytoplasm | 2.7.1.1 | ODQ72957.1 or ODQ76220.1 | -
phosphofructokinase (s7p) | ATP + sedoheptulose 7-phosphate => ADP + H+ + sedoheptulose 1,7-bisphosphate | cytoplasm | 2.7.1.11 | ODQ68926.1 | -
phosphopentomutase | alpha-D-ribose 1-phosphate(2-) <=> ribose-5-phosphate | cytoplasm | 5.4.2.2, 5.4.2.7 | ODQ72706.1 or ODQ73134.1 | -
sucrose hydrolyzing enxyme | H2O + sucrose => D-fructose + D-glucose | extracellular | 3.2.1.26 | ODQ69462.1 or ODQ71018.1 or ODQ71402.1 or ODQ71430.1 or ODQ76778.1 | -
galactokinase | ATP + D-galactose => ADP + alpha-D-galactose 1-phosphate + H+ | cytoplasm | 2.7.1.6 | ODQ69624.1 or ODQ69626.1 or ODQ72716.1 | -
galactose-1-phosphate uridylyltransferase | alpha-D-galactose 1-phosphate + H+ + UTP => diphosphate + UDP-D-galactose | cytoplasm | 2.7.7.12 | ODQ69623.1 | -